One subsystem of Lactobacillus pentosus MP-10 (Tjmoutinho/Lactobacillus), a genome-scale metabolic model of Lactiplantibacillus pentosus: 13 reactions and 19 genes.
The model file names no subsystems; reactions are grouped by the subsystem or pathway that their identifiers have in BiGG, VMH, KEGG or MetaCyc, so a group may be only a fragment of its pathway.

1. Succinate-semialdehyde:NADP+ oxidoreductase, EC 1.2.1.16, 1.2.1.79
   H2O + NADP + 4-Oxobutanoate -> NADPH + Succinate + 2 H+  (cytosol)
   Genes: 1028490_._4_._peg_._3140

2. N-Acetyl-L-aspartate amidohydrolase, EC 3.5.1.15
   H2O + N-Acetyl-L-aspartate <-> Acetate + L-Aspartate  (cytosol)
   Genes: 1028490_._4_._peg_._2718

3. L-aspartate:L-glutamine amido-ligase (AMP-forming), EC 6.3.5.4
   H2O + ATP + L-Aspartate + L-Glutamine -> PPi + AMP + L-Glutamate + 2 H+ + L-Asparagine  (cytosol)
   Genes: 1028490_._4_._peg_._1179 or 1028490_._4_._peg_._159

4. L-Glutamate:ammonia ligase (ADP-forming), EC 6.3.1.2
   ATP + NH3 + L-Glutamate -> ADP + Phosphate + L-Glutamine + H+  (cytosol)
   Genes: 1028490_._4_._peg_._1790

5. L-Glutamate:NADP+ oxidoreductase (deaminating), EC 1.4.1.3, 1.4.1.4
   H2O + NADP + L-Glutamate <-> NADPH + NH3 + 2-Oxoglutarate + H+  (cytosol)
   Genes: 1028490_._4_._peg_._1356

6. L-Aspartate:2-oxoglutarate aminotransferase, EC 2.6.1.1
   2-Oxoglutarate + L-Aspartate <-> L-Glutamate + Oxaloacetate  (cytosol)
   Genes: 1028490_._4_._peg_._1088 or 1028490_._4_._peg_._1460 or 1028490_._4_._peg_._1613 or 1028490_._4_._peg_._1615 or 1028490_._4_._peg_._1944 or 1028490_._4_._peg_._2775 or 1028490_._4_._peg_._2967

7. L-Asparagine amidohydrolase, EC 3.5.1.1, 3.5.1.38
   H2O + L-Asparagine -> NH3 + L-Aspartate  (cytosol)
   Genes: 1028490_._4_._peg_._2823

8. L-Aspartate:ammonia ligase (AMP-forming), EC 6.3.1.1, 6.3.5.4
   ATP + NH3 + L-Aspartate -> PPi + AMP + 2 H+ + L-Asparagine  (cytosol)
   Genes: 1028490_._4_._peg_._1151

9. L-Citrulline:L-aspartate ligase (AMP-forming), EC 6.3.4.5
   ATP + L-Aspartate + Citrulline <-> PPi + AMP + 2 H+ + L-Argininosuccinate  (cytosol)
   Genes: 1028490_._4_._peg_._995

10. 2-(Nomega-L-arginino)succinate arginine-lyase (fumarate-forming), EC 4.3.2.1
   L-Argininosuccinate <-> L-Arginine + Fumarate  (cytosol)
   Genes: 1028490_._4_._peg_._996

11. L-Aspartate ammonia-lyase, EC 3.5.1.38, 4.3.1.1
   L-Aspartate <-> NH3 + Fumarate  (cytosol)
   Genes: 1028490_._4_._peg_._2917

12. Succinate-semialdehyde:NAD+ oxidoreductase, EC 1.2.1.16, 1.2.1.24
   H2O + NAD + 4-Oxobutanoate -> NADH + Succinate + 2 H+  (cytosol)
   Genes: 1028490_._4_._peg_._3140

13. Carbon-dioxide:ammonia ligase (ADP-forming,carbamate-phosphorylating), EC 6.3.4.16, 6.3.4.16-
   H2O + 2 ATP + CO2 + NH3 <-> 2 ADP + Phosphate + 3 H+ + Carbamoylphosphate  (cytosol)
   Genes: 1028490_._4_._peg_._691

Subsystem: Alanine, aspartate and glutamate metabolism